# Cardiolipin Biosynthesis CL(14:0/14:0/18:0/18:2(9Z,11Z)) (SMP0198905)

Organism: Homo sapiens
Category: Metabolite Pathway / Metabolic

## Description
Cardiolipin (CL) is an important component of the inner mitochondrial membrane where it constitutes about 20% of the total lipid composition. It is essential for the optimal function of numerous enzymes that are involved in mitochondrial energy metabolism (Wikipedia). Cardiolipin biosynthesis occurs mainly in the mitochondria, but there also exists an alternative synthesis route for CDP-diacylglycerol that takes place in the endoplasmic reticulum. This second route may supplement this pathway. All membrane-localized enzymes are coloured dark green in the image. First, dihydroxyacetone phosphate (or glycerone phosphate) from glycolysis is used by the cytosolic enzyme glycerol-3-phosphate dehydrogenase [NAD(+)] to synthesize sn-glycerol 3-phosphate. Second, the mitochondrial outer membrane enzyme glycerol-3-phosphate acyltransferase esterifies an acyl-group to the sn-1 position of sn-glycerol 3-phosphate to form 1-acyl-sn-glycerol 3-phosphate (lysophosphatidic acid or LPA). Third, the enzyme 1-acyl-sn-glycerol-3-phosphate acyltransferase converts LPA into phosphatidic acid (PA or 1,2-diacyl-sn-glycerol 3-phosphate) by esterifying an acyl-group to the sn-2 position of the glycerol backbone. PA is then transferred to the inner mitochondrial membrane to continue cardiolipin synthesis. Fourth, magnesium-dependent phosphatidate cytidylyltransferase catalyzes the conversion of PA into CDP-diacylglycerol. Fifth, CDP-diacylglycerol--glycerol-3-phosphate 3-phosphatidyltransferase synthesizes phosphatidylglycerophosphate (PGP). Sixth, phosphatidylglycerophosphatase and protein-tyrosine phosphatase dephosphorylates PGP to form phosphatidylglycerol (PG). Last, cardiolipin synthase catalyzes the synthesis of cardiolipin by transferring a phosphatidyl group from a second CDP-diacylglycerol to PG. It requires a divalent metal cation cofactor.

## References
PMID 16678169, PMID 21173190, PMID 22409430, PMID 18238778, PMID 24549054, PMID 7772607, PMID 14702039, PMID 17974005